One subsystem of Path2Models BMID000000140678, a genome-scale metabolic model of Brevibacillus brevis (strain 47 / JCM 6285 / NBRC 100599): 45 reactions and 76 genes.
The model assigns no subsystems; reactions are grouped by the KEGG pathway of their KEGG reaction, so a group may be only a fragment of its pathway. Arrows are two-way because the pipeline did not curate directions.

1. ATP:L-aspartate 4-phosphotransferase, EC 2.7.2.4
   ATP + L-aspartate(1-) ⇌ 4-phosphonato-L-aspartic acid(2-) + ADP  (intracellular)
   Genes: BBR47_16810 or BBR47_34180 or BBR47_48400 or MetaCyc_GHYS_1794_MONOMER or MetaCyc_GHYS_3549_MONOMER or MetaCyc_GHYS_5000_MONOMER

2. L-Aspartate-4-semialdehyde:NADP+ oxidoreductase (phosphorylating), EC 1.2.1.11
   H(+) + 4-phosphonato-L-aspartic acid(2-) + NADPH ⇌ L-aspartate 4-semialdehyde + NADP(+) + phosphate  (intracellular)
   Genes: BBR47_34190 or MetaCyc_GHYS_3550_MONOMER

3. L-Homoserine:NAD+ oxidoreductase, EC 1.1.1.3
   H(+) + NADH(2-) + L-aspartate 4-semialdehyde ⇌ L-homoserine zwitterion + NAD(+)  (intracellular)
   Genes: BBR47_18540 or BBR47_30190 or BBR47_30780

4. L-homoserine:NADP+ oxidoreductase, EC 1.1.1.3
   H(+) + L-aspartate 4-semialdehyde + NADPH ⇌ L-homoserine zwitterion + NADP(+)  (intracellular)
   Genes: BBR47_18540 or BBR47_30190 or BBR47_30780 or MetaCyc_GHYS_1967_MONOMER or MetaCyc_GHYS_3147_MONOMER or MetaCyc_GHYS_3206_MONOMER or MetaCyc_GHYS_3886_MONOMER

5. Acetyl-CoA:L-homoserine O-acetyltransferase, EC 2.3.1.31
   CoA + O-acetyl-L-homoserine zwitterion ⇌ acetyl-CoA(4-) + L-homoserine zwitterion  (intracellular)
   Genes: BBR47_03140 or MetaCyc_GHYS_949_MONOMER

6. acetyl-CoA:L-serine O-acetyltransferase, EC 2.3.1.30
   CoA + O-acetyl-L-serine zwitterion ⇌ acetyl-CoA(4-) + L-serine  (intracellular)
   Genes: BBR47_01970 or MetaCyc_GHYS_247_MONOMER

7. L-Serine hydro-lyase, EC 4.3.1.17
   2-aminoacrylic acid + H2O ⇌ L-serine  (intracellular)
   Genes: BBR47_37080 or BBR47_37090

8. Succinyl-CoA:L-homoserine O-succinyltransferase, EC 2.3.1.46
   CoA + O-succinyl-L-homoserinate(1-) ⇌ L-homoserine zwitterion + succinyl-CoA(5-)  (intracellular)
   Genes: BBR47_08530

9. 5-Methylthio-5-deoxy-D-ribose-1-phosphate ketol-isomerase, EC 5.3.1.23
   S-methyl-5-thio-alpha-D-ribose 1-phosphate(2-) ⇌ S-methyl-5-thio-D-ribulose 1-phosphate(2-)  (intracellular)
   Genes: BBR47_48860 or MetaCyc_GHYS_5046_MONOMER

10. S-methyl-5-thio-D-ribulose-1-phosphate hydro-lyase, EC 4.2.1.109
   H2O + 5-(methylsulfanyl)-2,3-dioxopentyl phosphate(2-) ⇌ S-methyl-5-thio-D-ribulose 1-phosphate(2-)  (intracellular)
   Genes: BBR47_48920 or MetaCyc_GHYS_5052_MONOMER

11. ATP:S5-methyl-5-thio-D-ribose 1-phosphotransferase, EC 2.7.1.100
   H(+) + S-methyl-5-thio-alpha-D-ribose 1-phosphate(2-) + ADP ⇌ ATP + 5-S-methyl-5-thio-alpha-D-ribofuranose  (intracellular)
   Genes: BBR47_48870 or MetaCyc_GHYS_5047_MONOMER

12. Methylthioadenosine methylthioribohydrolase, EC 3.2.2.16, 3.2.2.9
   adenine + 5-S-methyl-5-thio-alpha-D-ribofuranose ⇌ 5'-S-methyl-5'-thioadenosine + H2O  (intracellular)
   Genes: MetaCyc_GHYS_4319_MONOMER

13. S-adenosylmethioninamine:putrescine 3-aminopropyltransferase, EC 2.5.1.16
   H(+) + spermidine(3+) + 5'-S-methyl-5'-thioadenosine ⇌ putrescine + S-adenosylmethioninaminium  (intracellular)
   Genes: BBR47_55080 or MetaCyc_GHYS_5681_MONOMER

14. S-adenosyl-L-methionine carboxy-lyase [(5-deoxy-5-adenosyl)(3-aminopropyl)methylsulfonium-forming], EC 4.1.1.50
   H(+) + S-adenosyl-L-methionine ⇌ CO(2) + S-adenosylmethioninaminium  (intracellular)
   Genes: BBR47_08050 or BBR47_38870 or MetaCyc_GHYS_898_MONOMER or MetaCyc_GHYS_4018_MONOMER

15. S-adenosylmethioninamine:spermidine 3-aminopropyltransferase, EC 2.5.1.16, 2.5.1.22
   H(+) + 5'-S-methyl-5'-thioadenosine + spermine(4+) ⇌ spermidine(3+) + S-adenosylmethioninaminium  (intracellular)
   Genes: BBR47_55080

16. L-cystathionine L-homocysteine-lyase (deaminating; pyruvate-forming), EC 4.4.1.8
   H2O + L-cystathionine dizwitterion ⇌ homocysteine zwitterion + NH4(+) + pyruvate  (intracellular)
   Genes: BBR47_22500 or BBR47_38770 or BBR47_47850 or MetaCyc_GHYS_4008_MONOMER

17. 5-Methyltetrahydrofolate:L-homocysteine S-methyltransferase, EC 2.1.1.13, 2.1.1.14
   L-methionine zwitterion + (6S)-5,6,7,8-tetrahydrofolate ⇌ homocysteine zwitterion + 5-methyltetrahydrofolate(2-)  (intracellular)
   Genes: BBR47_22030 or BBR47_22040 or BBR47_30220 or BBR47_31330 or MetaCyc_GHYS_2327_MONOMER

18. 5-Methyltetrahydropteroyltri-L-glutamate:L-homocysteine S-methyltransferase, EC 2.1.1.14
   homocysteine zwitterion + 5-methyltetrahydropteroyltri-L-glutamate(4-) ⇌ tetrahydropteroyltri-L-glutamate(4-) + L-methionine zwitterion  (intracellular)
   Genes: BBR47_31330 or BBR47_22030 or BBR47_22040 or BBR47_30220 or MetaCyc_GHYS_3261_MONOMER

19. R07396, EC 2.6.1.2, 2.6.1.42, 2.6.1.5, 2.6.1.57, 2.6.1.6, 2.6.1.73
   4-methylthio-2-oxobutanoate + L-glutamate ⇌ 2-oxoglutarate + L-methionine zwitterion  (intracellular)
   Genes: BBR47_41850

20. L-cysteate:2-oxoglutarate aminotransferase, EC 2.6.1.1
   2-oxoglutarate + L-cysteate(1-) ⇌ 3-sulfonatopyruvate(2-) + L-glutamate  (intracellular)
   Genes: MetaCyc_GHYS_3328_MONOMER

21. ATP:L-methionine S-adenosyltransferase, EC 2.5.1.6
   H2O + ATP + L-methionine zwitterion ⇌ diphosphate(3-) + S-adenosyl-L-methionine + phosphate  (intracellular)
   Genes: BBR47_54050 or MetaCyc_GHYS_5578_MONOMER

22. S-Adenosyl-L-methionine:L-homocysteine S-methyltransferase, EC 2.1.1.-, 2.1.1.10
   H(+) + S-adenosyl-L-homocysteine + L-methionine zwitterion ⇌ homocysteine zwitterion + S-adenosyl-L-methionine  (intracellular)
   Genes: BBR47_22040 or BBR47_30220 or BBR47_22030 or BBR47_31330 or MetaCyc_GHYS_2328_MONOMER

23. S-Adenosyl-L-homocysteine hydrolase, EC 3.3.1.1
   S-adenosyl-L-homocysteine + H2O ⇌ homocysteine zwitterion + adenosine  (intracellular)
   Genes: BBR47_38470 or MetaCyc_GHYS_3978_MONOMER

24. O4-succinyl-L-homoserine:hydrogen sulfide S-(3-amino-3-carboxypropyl)transferase, EC 2.5.1.-, 2.5.1.48, 4.2.99.9
   O-succinyl-L-homoserinate(1-) + hydrogen sulfide ⇌ homocysteine zwitterion + succinate(2-)  (intracellular)
   Genes: BBR47_30180 or BBR47_38780

25. O-acetyl-L-homoserine acetate-lyase (L-homocysteine forming), EC 2.5.1.49
   H(+) + thioredoxin + trioxidosulfanidosulfate(1-) + O-acetyl-L-homoserine zwitterion ⇌ homocysteine zwitterion + thioredoxin disulfide + acetate + HSO(3)(-)  (intracellular)
   Genes: BBR47_30180 or BBR47_38780 or BBR47_04480

26. O3-acetyl-L-serine:hydrogen-sulfide 2-amino-2-carboxyethyltransferase, EC 2.5.1.47, 2.5.1.49, 2.5.1.65, 4.2.99.8
   acetate + L-cysteine zwitterion ⇌ O-acetyl-L-serine zwitterion + hydrogen sulfide  (intracellular)
   Genes: BBR47_01700 or BBR47_17210 or BBR47_31900 or BBR47_47860 or BBR47_51910 or MetaCyc_GHYS_215_MONOMER or MetaCyc_GHYS_1834_MONOMER or MetaCyc_GHYS_4946_MONOMER

27. O3-Acetyl-L-serine acetate-lyase (adding hydrogen sulfide), EC 2.5.1.47, 2.5.1.48
   H(+) + S-sulfo-L-cysteine + acetate ⇌ trioxidosulfanidosulfate(1-) + O-acetyl-L-serine zwitterion  (intracellular)
   Genes: MetaCyc_GHYS_215_MONOMER or MetaCyc_GHYS_1834_MONOMER or MetaCyc_GHYS_4946_MONOMER

28. 3-Mercaptopyruvate:cyanide sulfurtransferase, EC 2.8.1.2
   pyruvate + trioxidosulfanidosulfate(1-) ⇌ 3-mercaptopyruvate + HSO(3)(-)  (intracellular)
   Genes: BBR47_22200

29. D-cysteine sulfide-lyase (deaminating; pyruvate-forming), EC 4.4.1.15
   H2O + D-cysteine zwitterion ⇌ H(+) + NH4(+) + pyruvate + hydrogen sulfide  (intracellular)
   Genes: BBR47_46970 or MetaCyc_GHYS_4857_MONOMER

30. L-Cysteine hydrogen-sulfide-lyase (deaminating; pyruvate-forming), EC 4.1.99.1, 4.4.1.1, 4.4.1.8
   H2O + L-cysteine zwitterion ⇌ H(+) + NH4(+) + pyruvate + hydrogen sulfide  (intracellular)
   Genes: BBR47_22500 or BBR47_38770 or BBR47_47850 or MetaCyc_GHYS_4945_MONOMER

31. O-acetyl-L-homoserine:hydrogen sulfide S-(3-amino-3-carboxypropyl)transferase, EC 2.5.1.49, 4.2.99.10, 4.2.99.8
   O-acetyl-L-homoserine zwitterion + hydrogen sulfide ⇌ homocysteine zwitterion + acetate  (intracellular)
   Genes: BBR47_04480 or BBR47_30180 or BBR47_38780 or MetaCyc_GHYS_516_MONOMER

32. O-Acetyl-L-homoserine succinate-lyase (adding cysteine), EC 2.5.1.48, 2.5.1.49, 4.2.99.9
   H(+) + acetate + L-cystathionine dizwitterion ⇌ L-cysteine zwitterion + O-acetyl-L-homoserine zwitterion  (intracellular)
   Genes: BBR47_30180 or BBR47_38780 or MetaCyc_GHYS_3146_MONOMER

33. O-Succinyl-L-homoserine succinate-lyase (adding cysteine), EC 2.5.1.48, 4.2.99.9
   H(+) + succinate(2-) + L-cystathionine dizwitterion ⇌ L-cysteine zwitterion + O-succinyl-L-homoserinate(1-)  (intracellular)
   Genes: BBR47_30180 or BBR47_38780 or MetaCyc_GHYS_3146_MONOMER or MetaCyc_GHYS_4009_MONOMER

34. L-cystathionine cysteine-lyase (deaminating; 2-oxobutanoate-forming), EC 4.4.1.1
   H2O + L-cystathionine dizwitterion ⇌ NH4(+) + 2-oxobutanoate + L-cysteine zwitterion  (intracellular)
   Genes: MetaCyc_GHYS_4945_MONOMER

35. L-methionine methanethiol-lyase (deaminating;2-oxobutanoate-forming), EC 4.4.1.11
   H2O + L-methionine zwitterion ⇌ NH4(+) + 2-oxobutanoate + methanethiol  (intracellular)
   Genes: BBR47_55420 or MetaCyc_GHYS_5715_MONOMER

36. O-Succinyl-L-homoserine succinate-lyase (deaminating; 2-oxobutanoate-forming), EC 2.5.1.48, 4.2.99.9
   H(+) + H2O + O-succinyl-L-homoserinate(1-) ⇌ 2 H(+) + NH4(+) + 2-oxobutanoate + succinate(2-)  (intracellular)
   Genes: BBR47_30180 or BBR47_38780 or MetaCyc_GHYS_3146_MONOMER or MetaCyc_GHYS_4009_MONOMER

37. L-Cystine L-Cysteine-lyase (deaminating), EC 4.4.1.1, 4.4.1.8
   H2O + L-cystine zwitterion ⇌ NH4(+) + pyruvate + 3-disulfanyl-L-alanine zwitterion  (intracellular)
   Genes: BBR47_22500 or BBR47_38770 or BBR47_47850

38. L-Methionine:oxygen oxidoreductase (deaminating), EC 1.4.3.2
   H2O + dioxygen + L-methionine zwitterion ⇌ NH4(+) + hydrogen peroxide + 4-methylthio-2-oxobutanoate  (intracellular)
   Genes: BBR47_41850

39. 1,2-dihydroxy-5-(methylthio)pent-1-en-3-one:oxygen oxidoreductase (formate-forming), EC 1.13.11.54
   H(+) + 4-methylthio-2-oxobutanoate + formate ⇌ dioxygen + 1,2-dihydroxy-3-keto-5-methylthiopentene  (intracellular)
   Genes: BBR47_48930

40. 2-hydroxy-5-(methylthio)-3-oxopent-1-enyl phosphate phosphohydrolase, EC 3.1.3.77, 3.1.3.87
   H2O + 5-(methylsulfanyl)-2,3-dioxopentyl phosphate(2-) ⇌ H(+) + 1,2-dihydroxy-3-keto-5-methylthiopentene + phosphate  (intracellular)
   Genes: BBR47_48910 or MetaCyc_GHYS_5051_MONOMER

41. 1,2-dihydroxy-5-(methylthio)pent-1-en-3-one:oxygen oxidoreductase (formate- and CO-forming), EC 1.13.11.53
   H(+) + dioxygen + 1,2-dihydroxy-3-keto-5-methylthiopentene ⇌ H(+) + 3-(methylthio)propionate + carbon monoxide(1+) + formate  (intracellular)
   Genes: BBR47_48930

42. Trimethylaminoacetate:L-homosysteine S-methyltransferase, EC 2.1.1.5
   homocysteine zwitterion + betaine ⇌ N,N-dimethylglycine zwitterion + L-methionine zwitterion  (intracellular)
   Genes: BBR47_22030 or BBR47_22040 or BBR47_30220 or BBR47_31330

43. S-(5-deoxy-D-ribos-5-yl)-L-homocysteine homocysteine-lyase [(4S)-4,5-dihydroxypentan-2,3-dione-forming], EC 4.4.1.21
   homocysteine zwitterion + (S)-4,5-dihydroxypentane-2,3-dione ⇌ S-(5-deoxy-D-ribos-5-yl)-L-homocysteine zwitterion  (intracellular)

44. S-Adenosyl-L-homocysteine homocysteinylribohydrolase, EC 3.2.2.9
   adenine + S-(5-deoxy-D-ribos-5-yl)-L-homocysteine zwitterion ⇌ S-adenosyl-L-homocysteine + H2O  (intracellular)
   Genes: MetaCyc_GHYS_4319_MONOMER

45. 2,3-diketo-5-methylthiopentyl-1-phosphate keto---enol-isomerase, EC 3.1.3.77, 5.3.2.-, 5.3.2.5
   5-(methylsulfanyl)-2,3-dioxopentyl phosphate(2-) ⇌ 5-(methylsulfanyl)-2,3-dioxopentyl phosphate(2-)  (intracellular)
   Genes: BBR47_48900

Genes: BBR47_16810, BBR47_34180, BBR47_48400, MetaCyc_GHYS_1794_MONOMER, MetaCyc_GHYS_3549_MONOMER, MetaCyc_GHYS_5000_MONOMER, BBR47_34190, MetaCyc_GHYS_3550_MONOMER, BBR47_18540, BBR47_30190, BBR47_30780, MetaCyc_GHYS_1967_MONOMER, MetaCyc_GHYS_3147_MONOMER, MetaCyc_GHYS_3206_MONOMER, MetaCyc_GHYS_3886_MONOMER, BBR47_41850, BBR47_48910, MetaCyc_GHYS_5051_MONOMER, BBR47_48930, BBR47_48900, BBR47_48920, MetaCyc_GHYS_5052_MONOMER, BBR47_48860, MetaCyc_GHYS_5046_MONOMER, BBR47_48870, MetaCyc_GHYS_5047_MONOMER, BBR47_55080, MetaCyc_GHYS_5681_MONOMER, BBR47_08050, BBR47_38870, MetaCyc_GHYS_898_MONOMER, MetaCyc_GHYS_4018_MONOMER, BBR47_22030, BBR47_22040, BBR47_30220, BBR47_31330, MetaCyc_GHYS_2327_MONOMER, BBR47_22500, BBR47_38770, BBR47_47850, MetaCyc_GHYS_4008_MONOMER, MetaCyc_GHYS_3261_MONOMER, BBR47_54050, MetaCyc_GHYS_5578_MONOMER, BBR47_38470, MetaCyc_GHYS_3978_MONOMER, MetaCyc_GHYS_2328_MONOMER, BBR47_30180, BBR47_38780, BBR47_55420, MetaCyc_GHYS_5715_MONOMER, BBR47_01700, BBR47_17210, BBR47_31900, BBR47_47860, BBR47_51910, MetaCyc_GHYS_215_MONOMER, MetaCyc_GHYS_1834_MONOMER, MetaCyc_GHYS_4946_MONOMER, BBR47_01970, MetaCyc_GHYS_247_MONOMER, BBR47_37080, BBR47_37090, BBR47_46970, MetaCyc_GHYS_4857_MONOMER, MetaCyc_GHYS_4945_MONOMER, BBR47_22200, BBR47_03140, MetaCyc_GHYS_949_MONOMER, BBR47_08530, MetaCyc_GHYS_3146_MONOMER, MetaCyc_GHYS_4009_MONOMER, BBR47_04480, MetaCyc_GHYS_516_MONOMER, MetaCyc_GHYS_3328_MONOMER, MetaCyc_GHYS_4319_MONOMER

Subsystem: Cysteine and methionine metabolism